One subsystem of AGORA2 Bacillus cereus BAG1X1 3, a genome-scale metabolic model of Bacillus cereus BAG1X1 3, version 2.01: 15 reactions and 41 genes.

reaction | equation | compartment | EC | gene rule | PMID
2-Hydroxybutyrate:NAD+ Oxidoreductase | 2-Hydroxybutyrate + Nicotinamide adenine dinucleotide <=> 2-Oxobutanoate + proton + Nicotinamide adenine dinucleotide - reduced | cytosol | 1.1.1.27 | WP_002094365.1 or WP_000715316.1 or ICG_RS02800 or ICG_RS18025 or WP_000715333.1 or ICG_RS03440 | -
2-Oxobutanoate formate lyase | 2-Oxobutanoate + Coenzyme A => Formate + Propanoyl-CoA | cytosol | 2.3.1.54 | ICG_RS24775 | -
2-Methylcitrate Synthase | Water + Oxaloacetate + Propanoyl-CoA => 2-methylcitrate(3-) + Coenzyme A + proton | cytosol | 2.3.3.5 | ICG_RS16220 or ICG_RS21710 | -
2-methylcitrate dehydratase | 2-methylcitrate(3-) => (Z)-but-2-ene-1,2,3-tricarboxylate + Water | cytosol | 4.2.1.79 | ICG_RS16215 or WP_000598138.1 | -
2-Methylisocitrate Dehydratase | (Z)-but-2-ene-1,2,3-tricarboxylate + Water <=> (2S,3R)-3-hydroxybutane-1,2,3-tricarboxylate | cytosol | 4.2.1.99 | ICG_RS10255 | -
methylisocitrate lyase | (2S,3R)-3-hydroxybutane-1,2,3-tricarboxylate <=> Pyruvate + Succinate | cytosol | 4.1.3.30 | ICG_RS16210 or WP_000312645.1 | -
Malonyl CoA pyruvate carboxytransferase | Malonyl-CoA + Pyruvate <=> Acetyl-CoA + Oxaloacetate | cytosol | - | ICG_RS08355 or WP_000018859.1 | -
S 2 Methyl 3 oxopropanoyl CoA pyruvate carboxyltransferase | (S)-methylmalonyl-CoA(5-) + Pyruvate <=> Oxaloacetate + Propanoyl-CoA | cytosol | - | WP_000018859.1 or ICG_RS08355 | -
Phosphate acetyltransferase | hydrogenphosphate + Propanoyl-CoA => Coenzyme A + Propanoyl phosphate | cytosol | 2.3.1.8 | WP_000067219.1 or ICG_RS00895 | -
Propionate kinase | ADP + Propanoyl phosphate <=> ATP + Propionate | cytosol | 2.7.2.1 | ICG_RS04670 or WP_000034571.1 | -
Acetate Coenzyme A Ligase (ADP-Forming) | ATP + Coenzyme A + Propionate => ADP + hydrogenphosphate + Propanoyl-CoA | cytosol | 6.2.1.13 | ICG_RS04540 and unknown gene | -
Acetoacetyl Coenzyme A:Acetate Coa-Transferase | Acetoacetate + ATP + Coenzyme A => Acetoacetyl-CoA + AMP + Diphosphate | cytosol | 6.2.1.16 | (WP_000980165.1 or ICG_RS11220 or WP_000979810.1 or ICG_RS01385 or WP_000281966.1 or ICG_RS21820 or ICG_RS22855 or WP_000414751.1 or ICG_RS05250 or ICG_RS10195 or WP_001055205.1 or ICG_RS13200) and ICG_RS15320 | -
ATP:branched-chain-fatty-acid 1-phosphotransferase | ATP + proton + Isobutyrate, 2-Methylpropanoate <=> 2-Methylpropanoyl phosphate + ADP | cytosol | - | WP_000448058.1 or WP_000692462.1 | -
2-Hydroxybutane-1,2,4-tricarboxylate hydro-lyase | Homocitrate <=> Water + cis-Homoaconitate (iAF692) | cytosol | - | WP_000877701.1 | -
3-Oxopropanoate:NADP+ oxidoreductase (decarboxylating, CoA-acetylating) | Coenzyme A + 3-oxopropanoate + Nicotinamide adenine dinucleotide phosphate <=> proton + Malonyl-CoA + Nicotinamide adenine dinucleotide phosphate - reduced | cytosol | - | WP_000591697.1 or WP_000414857.1 or ICG_RS15790 or ICG_RS09045 | -

Genes: WP_002094365.1, WP_000715316.1, ICG_RS02800, ICG_RS18025, WP_000715333.1, ICG_RS03440, WP_000980165.1, ICG_RS11220, WP_000979810.1, ICG_RS01385, WP_000281966.1, ICG_RS21820, ICG_RS22855, WP_000414751.1, ICG_RS05250, ICG_RS10195, WP_001055205.1, ICG_RS13200, ICG_RS15320, ICG_RS04540, WP_000448058.1, WP_000692462.1, ICG_RS08355, WP_000018859.1, ICG_RS16215, WP_000598138.1, WP_000877701.1, ICG_RS16210, WP_000312645.1, ICG_RS16220, ICG_RS21710, ICG_RS10255, WP_000591697.1, WP_000414857.1, ICG_RS15790, ICG_RS09045, ICG_RS24775, ICG_RS04670, WP_000034571.1, WP_000067219.1, ICG_RS00895

Subsystem: Propanoate metabolism